MS_reconstructed_model.sbml (mishakula-group/BioEMMA_article): Propanoate metabolism
Organism: an organism or community that the file does not name
15 reactions and 25 genes.
The model file names no subsystems; reactions are grouped by the subsystem or pathway that their identifiers have in BiGG, VMH, KEGG or MetaCyc, so a group may be only a fragment of its pathway.

reaction | equation | compartment | EC | gene rule | PMID
rxn00289_c0: (2S,3R)-3-hydroxybutane-1,2,3-tricarboxylate pyruvate-lyase (succinate-forming) | Methylisocitrate <-> Pyruvate + Succinate | cytosol | 4.1.3.30 | JOIDHODP_03295 | -
rxn00669_c0: Propanoate:CoA ligase (ADP-forming) | ATP + CoA + Propionate -> ADP + Phosphate + Propionyl-CoA | cytosol | 6.2.1.13 | JOIDHODP_03298 | -
rxn00670_c0: propanoyl-CoA:phosphate propanoyltransferase | Phosphate + Propionyl-CoA <-> CoA + Propionyl phosphate | cytosol | 2.3.1.-, 2.3.1.222, 2.3.1.8 | JOIDHODP_01007 | -
rxn00985_c0: ATP:propanoate phosphotransferase | ATP + Propionate <-> ADP + Propionyl phosphate | cytosol | 2.7.2.1, 2.7.2.15 | JOIDHODP_01919 | -
rxn00679_c0: propanoyl-CoA:oxaloacetate C-propanoyltransferase (thioester-hydrolysing, 1-carboxyethyl-forming) | H2O + Oxaloacetate + Propionyl-CoA -> CoA + H+ + 2-Methylcitrate | cytosol | 2.3.3.5, 4.1.3.31 | JOIDHODP_03296 | -
rxn03060_c0: 2-Hydroxybutane-1,2,3-tricarboxylate hydro-lyase | 2-Methylcitrate <-> H2O + cis-2-Methylaconitate | cytosol | 4.2.1.79 | JOIDHODP_03297 | -
rxn03061_c0: (2S,3R)-3-Hydroxybutane-1,2,3-tricarboxylate hydro-lyase | Methylisocitrate <-> H2O + cis-2-Methylaconitate | cytosol | 4.2.1.99 | JOIDHODP_02873 or JOIDHODP_01607 | -
rxn04794_c0: propanoyl-CoA:formate C-propanoyltransferase | CoA + 2-Oxobutyrate <-> Formate + Propionyl-CoA | cytosol | 2.3.1.-, 2.3.1.54 | JOIDHODP_01918 or JOIDHODP_00500 or JOIDHODP_01918 or JOIDHODP_03195 or JOIDHODP_00580 | -
rxn00672_c0: (S)-methylmalonyl-CoA carboxy-lyase (propanoyl-CoA-forming) | H+ + D-methylmalonyl-CoA -> CO2 + Propionyl-CoA | cytosol | 4.1.1.41, 4.1.1.94, 7.2.4.3 | JOIDHODP_02240 | -
rxn00675_c0: Propionyladenylate:CoA propionyltransferase | CoA + Propionyladenylate -> AMP + H+ + Propionyl-CoA | cytosol | 6.2.1.1, 6.2.1.17 | JOIDHODP_01753 | -
rxn00748_c0: glycerone-phosphate phosphate-lyase (methylglyoxal-forming) | Glycerone-phosphate -> Phosphate + 2-Oxopropanal | cytosol | 4.2.3.3 | JOIDHODP_00440 | -
rxn01832_c0: aldose reductase (methylglyoxal) | NADPH + H+ + 2-Oxopropanal <-> NADP + Acetol | cytosol | 1.1.1.- | JOIDHODP_03454 | -
rxn00990_c0: Acetoacetyl-CoA:acetate CoA-transferase | Acetate + Acetoacetyl-CoA <-> Acetyl-CoA + Acetoacetate | cytosol | 2.8.3.-, 2.8.3.8 | JOIDHODP_00295 or JOIDHODP_01085 or JOIDHODP_00295 or JOIDHODP_01086 | -
rxn01615_c0: Propane-1,2-diol:NAD+ oxidoreductase | NAD + 1,2-Propanediol <-> NADH + H+ + L-Lactaldehyde | cytosol | 1.1.1.77 | JOIDHODP_00714 | -
rxn01710_c0: Propane-1,3-diol:NAD+ 1-oxidoreductase | NADH + H+ + Propanal <-> NAD + Optal | cytosol | 1.1.1.1, 1.1.1.202 | JOIDHODP_03289 or JOIDHODP_01513 or JOIDHODP_03863 or JOIDHODP_02630 or JOIDHODP_02912 | -

Genes: JOIDHODP_03295, JOIDHODP_03298, JOIDHODP_01007, JOIDHODP_02240, JOIDHODP_01753, JOIDHODP_03296, JOIDHODP_00440, JOIDHODP_01919, JOIDHODP_00295, JOIDHODP_01085, JOIDHODP_01086, JOIDHODP_00714, JOIDHODP_03289, JOIDHODP_01513, JOIDHODP_03863, JOIDHODP_02630, JOIDHODP_02912, JOIDHODP_03454, JOIDHODP_03297, JOIDHODP_02873, JOIDHODP_01607, JOIDHODP_01918, JOIDHODP_00500, JOIDHODP_03195, JOIDHODP_00580